# Cardiolipin Biosynthesis CL(15:0/20:0/i-21:0/a-25:0) (PW223888)

Organism: Homo sapiens
Category: Metabolic

## Summary
Cardiolipin (CL) is an important component of the inner mitochondrial membrane where it constitutes about 20% of the total lipid composition. It is essential for the optimal function of numerous enzymes that are involved in mitochondrial energy metabolism (Wikipedia). Cardiolipin biosynthesis occurs mainly in the mitochondria, but there also exists an alternative synthesis route for CDP-diacylglycerol that takes place in the endoplasmic reticulum. This second route may supplement this pathway. All membrane-localized enzymes are coloured dark green in the image. First, dihydroxyacetone phosphate (or glycerone phosphate) from glycolysis is used by the cytosolic enzyme glycerol-3-phosphate dehydrogenase [NAD(+)] to synthesize sn-glycerol 3-phosphate. Second, the mitochondrial outer membrane enzyme glycerol-3-phosphate acyltransferase esterifies an acyl-group to the sn-1 position of sn-glycerol 3-phosphate to form 1-acyl-sn-glycerol 3-phosphate (lysophosphatidic acid or LPA). Third, the enzyme 1-acyl-sn-glycerol-3-phosphate acyltransferase converts LPA into phosphatidic acid (PA or 1,2-diacyl-sn-glycerol 3-phosphate) by esterifying an acyl-group to the sn-2 position of the glycerol backbone. PA is then transferred to the inner mitochondrial membrane to continue cardiolipin synthesis. Fourth, magnesium-dependent phosphatidate cytidylyltransferase catalyzes the conversion of PA into CDP-diacylglycerol. Fifth, CDP-diacylglycerol--glycerol-3-phosphate 3-phosphatidyltransferase synthesizes phosphatidylglycerophosphate (PGP). Sixth, phosphatidylglycerophosphatase and protein-tyrosine phosphatase dephosphorylates PGP to form phosphatidylglycerol (PG). Last, cardiolipin synthase catalyzes the synthesis of cardiolipin by transferring a phosphatidyl group from a second CDP-diacylglycerol to PG. It requires a divalent metal cation cofactor.

## Reactions among these elements
1. Dihydroxyacetone phosphate + NADH => Glycerol 3-phosphate + NAD; catalysed by Glycerol-3-phosphate dehydrogenase [NAD(+)], cytoplasmic (GPD1)
2. CDP-DG(15:0/15:0) + Glycerol 3-phosphate => PGP(15:0/15:0) + Cytidine monophosphate; catalysed by CDP-diacylglycerol--glycerol-3-phosphate 3-phosphatidyltransferase, mitochondrial

## Proteins
Glycerol-3-phosphate dehydrogenase [NAD(+)], cytoplasmic (GPD1, P21695); 1-Acyl-sn-glycerol-3-phosphate acyltransferase epsilon (AGPAT5, Q9NUQ2); Phosphatidate cytidylyltransferase 2 (CDS2, O95674); CDP-diacylglycerol--glycerol-3-phosphate 3-phosphatidyltransferase, mitochondrial (PGS1, Q32NB8); Phosphatidylglycerophosphatase and protein-tyrosine phosphatase 1 (PTPMT1, Q8WUK0); Cardiolipin synthase (CRLS1, Q9UJA2); Glycerol-3-phosphate acyltransferase

## Genes in the diagram
GPAM

## Metabolites
CDP-DG(15:0/15:0); Coenzyme A; Cytidine monophosphate; Cytidine triphosphate; Dihydroxyacetone phosphate; Glycerol 3-phosphate; Hydrogen Ion; LysoPA(15:0/0:0); NAD; NADH; Oleoyl-CoA; PA(15:0/15:0); PG(16:0/16:0); PGP(15:0/15:0); Phosphate; Pyrophosphate; Tetradecanoyl-CoA ; Water

## References
PMID 16678169, PMID 21173190, PMID 22409430, PMID 18238778